Caccovivens_sp944383685_corn_gapFilled_adapted (ParkinsonLab/Chicken_microbiome): L-asparagine biosynthesis III (tRNA-dependent)
Organism: an organism or community that the file does not name
3 reactions and 3 genes.

1. L-Aspartate:tRNA(Asp) ligase (AMP-forming) (rxn06936_c0), EC 6.1.1.23, 6.1.1.12
   ATP + L-Aspartate + tRNA(Asp) <=> H+ + AMP + PPi + L-Aspartyl-tRNA(Asp)  (cytosol)
   Genes: k141_50_6569_4848
   KEGG R05577; MetaNetX MNXR96101

2. L-Aspartate:tRNAAsn ligase (AMP-forming) (rxn06433_c0), EC 6.1.1.23
   ATP + L-Aspartate + tRNA(Asn) => H+ + AMP + PPi + Asp-tRNA(Asn)  (cytosol)
   Genes: k141_50_6569_4848
   KEGG R03647; MetaNetX MNXR96102

3. asparaginyl-tRNA synthase (glutamine-hydrolysing) (rxn90115_c0), EC 6.3.5.6
   2 H2O + ATP + L-Glutamine + Asp-tRNA(Asn) => ADP + Phosphate + 2 H+ + L-Glutamate + tRNA(Asn) + L-Asparagine  (cytosol)
   Genes: k141_162_1115_3 and k141_38_1859_453